filtered-Reactions.tbl (DriesClose/Validation-PaRMMoSaHN): PWY-8425
Organism: an organism or community that the file does not name
11 reactions and 6 genes.

- 2 Acetyl-CoA ⇌ CoA + Acetoacetyl-CoA in the cytosol. Acetyl-CoA:acetyl-CoA C-acetyltransferase (EC 2.3.1.16, 2.3.1.9), encoded by EGBHEG_13825 or EGBHEG_24725.
- H+ + NADPH + Acetoacetyl-CoA → NADP + (R)-3-Hydroxybutanoyl-CoA in the cytosol. (R)-3-Hydroxybutanoyl-CoA:NADP+ oxidoreductase (EC 1.1.1.36), encoded by EGBHEG_12445 or EGBHEG_18890 or EGBHEG_23375.
- 2 H+ + NADPH + Acetoacetyl-CoA → NADP + 3-Hydroxybutanoyl-CoA in the cytosol. (S)-3-Hydroxybutanoyl-CoA:NADP+ oxidoreductase (EC 1.1.1.157), encoded by EGBHEG_12445 or EGBHEG_18890 or EGBHEG_23375 or EGBHEG_23535.
- NAD + M_3_Hydroxybutyryl_CoA ⇌ 2 H+ + NADH + Acetoacetyl-CoA in the cytosol. 3_Hydroxybutyryl_CoA_reductase (EC 1.1.1.36), encoded by EGBHEG_12445 or EGBHEG_18890 or EGBHEG_23375.
- Acetyl-CoA + Butyryl-CoA ⇌ CoA + 3-Oxohexanoyl-CoA in the cytosol. butanoyl-CoA:acetyl-CoA C-butanoyltransferase (EC 2.3.1.9, 2.3.1.16), encoded by EGBHEG_13825 or EGBHEG_24725.
- H+ + NADPH + 3-Oxohexanoyl-CoA ⇌ NADP + (R)-Hydroxyhexanoyl-CoA in the cytosol. (3R)-3-Hydroxyacyl-CoA:NADP+ oxidoreductase (EC 1.1.1.36), encoded by EGBHEG_12445 or EGBHEG_18890 or EGBHEG_23375.
- NADP + (R)-3-Hydroxyacyl-CoA ⇌ H+ + NADPH + 3-Oxoacyl-CoA in the cytosol. (3R)-3-Hydroxyacyl-CoA:NADP+ oxidoreductase (EC 1.1.1.36), encoded by EGBHEG_12445 or EGBHEG_18890 or EGBHEG_23375.
- H+ + NADPH + 3-Oxodecanoyl-CoA ⇌ NADP + (R)-Hydroxydecanoyl-CoA in the cytosol. (3R)-3-Hydroxyacyl-CoA:NADP+ oxidoreductase (EC 1.1.1.36), encoded by EGBHEG_12445 or EGBHEG_18890 or EGBHEG_23375.
- H+ + NADPH + 3-Oxododecanoyl-CoA ⇌ NADP + (R)-3-Hydroxydodecanoyl-CoA in the cytosol. (R)-Hydroxyacyl-CoA:NADP oxidoreductase (EC 1.1.1.36), encoded by EGBHEG_12445 or EGBHEG_18890 or EGBHEG_23375.
- H+ + NADPH + 3-Oxotetradecanoyl-CoA ⇌ NADP + (R)-3-hydroxytetradecanoyl-coa in the cytosol. (3R)-3-Hydroxyacyl-CoA:NADP+ oxidoreductase (EC 1.1.1.36), encoded by EGBHEG_12445 or EGBHEG_18890 or EGBHEG_23375.
- H+ + NADPH + 3-Oxooctanoyl-CoA ⇌ NADP + (R)-Hydroxyoctanoyl-CoA in the cytosol. (3R)-3-Hydroxyacyl-CoA:NADP+ oxidoreductase (EC 1.1.1.36), encoded by EGBHEG_12445 or EGBHEG_18890 or EGBHEG_23375.